# Bacterial secretion system - Taylorella equigenitalis MCE9
KEGG pathway teq03070
Organism: Taylorella equigenitalis MCE9 (Prokaryotes > Bacteria > Betaproteobacteria > Taylorella)
The steps and any description are KEGG's general ones. This genome's genes are matched to them by orthology.
Only part of this genome's gene assignments is listed here.
Class: Environmental Information Processing > Membrane transport

Genes:
TEQUI_0298: Protein export cytoplasm protein SecA ATPase RNA helicase [K03070; EC 7.4.2.8]
TEQUI_0926: Signal recognition particle, subunit Ffh SRP54 [K03106; EC 3.6.5.4]
TEQUI_0148: Type II/IV secretion system protein [K03196; EC 7.4.2.8]
TEQUI_0119: VirB4 ATPase like protein [K03199; EC 7.4.2.8]
TEQUI_0149: Type IV secretion system protein VirD4 [K03205; EC 7.4.2.8]
TEQUI_0180: PpkA [K11912; EC 2.7.11.1]
